AGORA2 Escherichia coli 2845650: Flavonoid, isoflavonoid, and polyphenol metabolism
Organism: Escherichia coli 2845650
24 reactions and 24 genes.

- S-Adenosyl-L-methionine + zymosterol <-> S-Adenosyl-L-homocysteine + Fecosterol + H+ in the cytosol. S-Adenosyl-L-methionine:zymosterol C-methyltransferase, encoded by WP_001718076.1 or WP_000816232.1 or EC2845650_RS17435 or EC2845650_RS07700.
- S-Adenosyl-L-methionine + Cycloartenol <-> 24-Methylenecycloartanol + S-Adenosyl-L-homocysteine + H+ in the cytosol. S-Adenosyl-L-methionine: Cycloartenol Methyltransferase, encoded by WP_000816232.1 or EC2845650_RS17435 or WP_001718076.1 or EC2845650_RS07700.
- Protein N6,N6-dimethyl-L-lysine + S-Adenosyl-L-methionine <-> Protein N6,N6,N6-trimethyl-L-lysine + S-Adenosyl-L-homocysteine in the cytosol. S-Adenosyl-L-methionine:cytochrome-c-L-lysine N6-methyltransferase, encoded by EC2845650_RS13960.
- S-Adenosyl-L-methionine + Calmodulin L-lysine <-> S-Adenosyl-L-homocysteine + Calmodulin N6-methyl-L-lysine + H+ in the cytosol. S-Adenosyl-L-methionine:calmodulin-L-lysine N6-methyltransferase, encoded by EC2845650_RS13960.
- 16-Methoxy-2,3-dihydro-3-hydroxytabersonine + S-Adenosyl-L-methionine <-> S-Adenosyl-L-homocysteine + Deacetoxyvindoline + H+ in the cytosol. S-adenosyl-L-methionine:16-methoxy-2,3-dihydro-3-hydroxytabersonine N-methyltransferase, encoded by EC2845650_RS01815 or WP_001717669.1.
- S-Adenosyl-L-methionine + Apigenin <-> Acacetin + S-Adenosyl-L-homocysteine + H+ in the cytosol. S-Adenosyl-L-methionine:5,7,4-trihydroxyflavone 4-O-methyltransferase, encoded by EC2845650_RS11115 or WP_000098896.1.
- Caffeoyl-CoA + Pelargonidin 3,5-di-beta-D-glucoside <-> CoA + H+ + Pelargonidin 3-glucoside 5-caffeoylglucoside in the cytosol. hydroxycinnamoyl-CoA:anthocyanidin 3,5-diglucoside 5-O-glucoside-6-O-hydroxycinnamoyltransferase, encoded by EC2845650_RS22350.
- Caffeoyl-CoA + Delphinidin 3,5-diglucoside <-> CoA + Delphinidin 3-glucoside 5-caffoyl-glucoside + H+ in the cytosol. hydroxycinnamoyl-CoA:anthocyanidin 3,5-diglucoside 5-O-glucoside-6-O-hydroxycinnamoyltransferase, encoded by EC2845650_RS22350.
- 4-coumaroyl-CoA(4-) + Pelargonidin 3,5-di-beta-D-glucoside <-> Pelargonidin 3-O-beta-D-glucoside 5-O-(6-coumaroyl-beta-D-glucoside) + CoA in the cytosol. hydroxycinnamoyl-CoA:anthocyanidin 3,5-diglucoside 5-O-glucoside-6-O-hydroxycinnamoyltransferase, encoded by EC2845650_RS22350.
- 4-coumaroyl-CoA(4-) + Delphinidin 3,5-diglucoside <-> Delphinidin 3-O-beta-D-glucoside 5-O-(6-coumaroyl-beta-D-glucoside) + CoA in the cytosol. hydroxycinnamoyl-CoA:anthocyanidin 3,5-diglucoside 5-O-glucoside-6-O-hydroxycinnamoyltransferase, encoded by EC2845650_RS22350.
- Caffeoyl-CoA + Cyanin <-> Cyanidin 3-glucoside 5-caffeoylglucoside + CoA + H+ in the cytosol. hydroxycinnamoyl-CoA:anthocyanidin 3,5-diglucoside 5-O-glucoside-6-O-hydroxycinnamoyltransferase, encoded by EC2845650_RS22350.
- 4-coumaroyl-CoA(4-) + Cyanin <-> Cyanidin 3-O-beta-D-glucoside 5-O-(6-coumaroyl-beta-D-glucoside) + CoA in the cytosol. hydroxycinnamoyl-CoA:anthocyanidin 3,5-diglucoside 5-O-glucoside-6-O-hydroxycinnamoyltransferase, encoded by EC2845650_RS22350.
- Kievitone hydrate <-> H2O + Kievitone in the cytosol. Kievitone-hydrate hydro-lyase, encoded by EC2845650_RS08845.
- 4-Methylumbelliferyl acetate + H2O <-> Acetate + H+ + Hymecromone in the cytosol. 4-Methylumbelliferyl-acetate acylhydrolase, encoded by EC2845650_RS03515 or WP_001717778.1.
- anthranilate + Malonyl-CoA <-> CoA + N-Malonylanthranilate in the cytosol. Malonyl-CoA:anthranilate N-malonyltransferase, encoded by WP_001186656.1 or EC2845650_RS01970.
- NAD+ + (R)-Mandelate <-> Benzoylformate + H+ + NADH in the cytosol. (R)-mandelate:NAD+ 2-oxidoreductase, encoded by WP_001289165.1 or WP_000799956.1 or EC2845650_RS20410.
- O2 + Quercetin <-> 2-Protocatechoylphloroglucinolcarboxylate + carbon monoxide in the cytosol. quercetin:oxygen 2,3-oxidoreductase (decyclizing), encoded by WP_000639811.1.
- H2O + NAD+ + (R)-(+)-Citronellal <-> Citronellate + 2 H+ + NADH in the cytosol. (R)-(+)-Citronellal:NAD+ Oxidoreductase, encoded by EC2845650_RS20410 or WP_000799956.1 or WP_001289165.1.
- H2O + NAD+ + (S)-3,7-Dimethyloct-6-enal <-> Citronellate + 2 H+ + NADH in the cytosol. (S)-(-)-Citronellal:NAD+ Oxidoreductase, encoded by WP_001289165.1 or EC2845650_RS20410 or WP_000799956.1.
- trans-Cinnamate + UDPglucose <-> trans-Cinnamoyl beta-D-glucoside + UDP in the cytosol. UDPglucose:trans-cinnamate beta-D-glucosyltransferase, encoded by WP_001719167.1.
- NADP+ + Thiomorpholine 3-carboxylate <-> 3,4-Dehydrothiomorpholine-3-carboxylate + H+ + NADPH in the cytosol. thiomorpholine-3-carboxylate:NADP+ 5,6-oxidoreductase, encoded by EC2845650_RS06235 or WP_001718242.1.
- NAD+ + Thiomorpholine 3-carboxylate <-> 3,4-Dehydrothiomorpholine-3-carboxylate + H+ + NADH in the cytosol. thiomorpholine-3-carboxylate:NAD+ 5,6-oxidoreductase, encoded by EC2845650_RS06235 or WP_001718242.1.
- Violaxanthin <-> Neoxanthin in the cytosol. violaxanthin-neoxanthin isomerase (epoxide-opening), encoded by EC2845650_RS05030 or EC2845650_RS26205.
- 9-cis-Neoxanthin <-> 9-cis-Violaxanthin in the cytosol. violaxanthin-neoxanthin isomerase (epoxide-opening), encoded by EC2845650_RS26205 or EC2845650_RS05030.

Genes: WP_001718076.1, WP_000816232.1, EC2845650_RS17435, EC2845650_RS07700, EC2845650_RS13960, EC2845650_RS22350, EC2845650_RS08845, EC2845650_RS03515, WP_001717778.1, WP_001186656.1, EC2845650_RS01970, EC2845650_RS01815, WP_001717669.1, WP_001289165.1, WP_000799956.1, EC2845650_RS20410, WP_000639811.1, EC2845650_RS11115, WP_000098896.1, WP_001719167.1, EC2845650_RS06235, WP_001718242.1, EC2845650_RS05030, EC2845650_RS26205